AGORA 1.03 Ureaplasma parvum serovar 1 str. ATCC 27813: Glycolysis/gluconeogenesis
Organism: Ureaplasma parvum serovar 1 str. ATCC 27813
12 reactions and 12 genes.

1. Enolase (ENO), EC 4.2.1.11
   D-Glycerate 2-phosphate <-> Water + Phosphoenolpyruvate  (cytosol)
   Genes: 515608.3.peg.391

2. Pyruvate Kinase (PYK), EC 2.7.1.40
   ADP + proton + Phosphoenolpyruvate -> ATP + pyruvate  (cytosol)
   Genes: g.1887.peg.120

3. Phosphofructokinase (PFK), EC 2.7.1.11
   ATP + D-Fructose 6-phosphate -> ADP + D-Fructose 1,6-bisphosphate + proton  (cytosol)
   Genes: 515608.3.peg.392

4. Fructose-Bisphosphate Aldolase (FBA), EC 4.1.2.13
   D-Fructose 1,6-bisphosphate <-> Dihydroxyacetone phosphate + Glyceraldehyde 3-phosphate  (cytosol)
   Genes: 515608.3.peg.227 or 515608.3.peg.415

5. Triose-Phosphate Isomerase (TPI), EC 5.3.1.1
   Dihydroxyacetone phosphate <-> Glyceraldehyde 3-phosphate  (cytosol)
   Genes: 515608.3.peg.388

6. glyceraldehyde-3-phosphate dehydrogenase (NADP+) irreversible (D_GLY3PRi)
   Glyceraldehyde 3-phosphate + Water + Nicotinamide adenine dinucleotide phosphate -> 3-Phospho-D-glycerate + 2 proton + Nicotinamide adenine dinucleotide phosphate - reduced  (cytosol)
   Genes: g.1887.peg.493

7. Phosphoglycerate Kinase (PGK), EC 2.7.2.3
   3-Phospho-D-glycerate + ATP <-> 3-Phospho-D-glyceroyl phosphate + ADP  (cytosol)
   Genes: 515608.3.peg.489

8. Glyceraldehyde-3-Phosphate Dehydrogenase (GAPD), EC 1.2.1.12, 1.2.1.59
   Glyceraldehyde 3-phosphate + Nicotinamide adenine dinucleotide + hydrogenphosphate <-> 3-Phospho-D-glyceroyl phosphate + proton + Nicotinamide adenine dinucleotide - reduced  (cytosol)

9. D-Glyceraldehyde-3-phosphate:NADP+ oxidoreductase(phosphorylating) (GAPD_NADP)
   Glyceraldehyde 3-phosphate + Nicotinamide adenine dinucleotide phosphate + hydrogenphosphate <-> 3-Phospho-D-glyceroyl phosphate + proton + Nicotinamide adenine dinucleotide phosphate - reduced  (cytosol)
   Genes: 515608.3.peg.576

10. Phosphoglycerate Mutase (PGM), EC 5.4.2.1, 5.4.2.11, 5.4.2.12
   D-Glycerate 2-phosphate <-> 3-Phospho-D-glycerate  (cytosol)
   Genes: 515608.3.peg.389

11. Phosphofructokinase (PFK_2), EC 2.7.1.11, 2.7.1.144, 2.7.1.56
   ATP + D-Tagatose 6-phosphate -> ADP + proton + D-Tagatose 1,6-biphosphate  (cytosol)
   Genes: g.1887.peg.464 or g.1887.peg.397

12. Phosphoglucomutase (PGMT), EC 5.4.2.2, 5.4.2.5, 5.4.2.8
   D-Glucose 1-phosphate <-> D-Glucose 6-phosphate  (cytosol)

Genes: g.1887.peg.493, 515608.3.peg.391, 515608.3.peg.227, 515608.3.peg.415, 515608.3.peg.576, 515608.3.peg.392, g.1887.peg.464, g.1887.peg.397, 515608.3.peg.489, 515608.3.peg.389, g.1887.peg.120, 515608.3.peg.388